One subsystem of Bacteroides sp. 3_1_23 (cgj-tang/MAMBO_MCMC_run), a genome-scale metabolic model of Bacteroides sp.: 54 reactions and 114 genes.
The model file names no subsystems; reactions are grouped by the subsystem or pathway that their identifiers have in BiGG, VMH, KEGG or MetaCyc, so a group may be only a fragment of its pathway.

1. 5-dehydro-D-gluconate reductase, EC 1.1.1.69
   5-Dehydro-D-gluconate + H+ + NADPH <=> D-gluconate + NADP+  (cytosol)
   Genes: 0000000.0.peg.2115 [g27]

2. arabinose-5-phosphate isomerase, EC 5.3.1.13
   D-ribulose 5-phosphate(2-) <=> D-Arabinose 5-phosphate  (cytosol)
   Genes: 0000000.0.peg.2392 [g28]

3. N-acetylglucosamine-6-phosphate deacetylase, EC 3.5.1.25
   N-acetyl-D-glucosamine 6-phosphate(2-) + H2O => acetate + D-Glucosamine 6-phosphate  (cytosol)
   Genes: 0000000.0.peg.2739 [g69] or (0000000.0.peg.613 [g70] and 0000000.0.peg.614 [g71])

4. glucosamine-6-phosphate deaminase, EC 3.5.99.6
   D-Glucosamine 6-phosphate + H2O => D-Fructose 6-phosphate + Ammonium  (cytosol)
   Genes: 0000000.0.peg.2738 [g324] or 0000000.0.peg.4269 [g325] or 0000000.0.peg.953 [g326]

5. mannose-6-phosphate isomerase, EC 5.3.1.8
   D-Mannose 6-phosphate <=> D-Fructose 6-phosphate  (cytosol)
   Genes: 0000000.0.peg.873 [g511]

6. alcohol dehydrogenase (methanol), EC 1.1.1.1
   methanol + NAD+ <=> formaldehyde + H+ + NADH  (cytosol)

7. alcohol dehydrogenase (glycerol), EC 1.1.1.1
   D-Glyceraldehyde + H+ + NADH <=> Glycerol + NAD+  (cytosol)
   Genes: 0000000.0.peg.2761 [g102] or 0000000.0.peg.3702 [g103]

8. alcohol dehydrogenase (butanol), EC 1.1.1.-
   butanol + NAD+ <=> Butanal + H+ + NADH  (cytosol)
   Genes: 0000000.0.peg.1499 [g104]

9. altronate hydrolase, EC 4.2.1.7
   D-Altronate => 2-Dehydro-3-deoxy-D-gluconate + H2O  (cytosol)
   Genes: 0000000.0.peg.4782 [g105]

10. 2-dehydro-3-deoxygluconokinase, EC 2.7.1.178, 2.7.1.45
   2-Dehydro-3-deoxy-D-gluconate + ATP => 2-Dehydro-3-deoxy-D-gluconate 6-phosphate + ADP + H+  (cytosol)
   Genes: 457390.3.peg.4780 [g229]

11. Amylomaltase (maltotriose), EC 2.4.1.25
   Maltose + maltotriose => D-glucose + Maltotetraose  (cytosol)
   Genes: 0000000.0.peg.3366 [g106]

12. xylose isomerase, EC 5.3.1.5
   D-glucose <=> D-Fructose  (cytosol)
   Genes: 0000000.0.peg.439 [g788]

13. hexokinase (D-fructose:ATP), EC 2.7.1.1
   ATP + D-Fructose => ADP + D-Fructose 6-phosphate + H+  (cytosol)
   Genes: 0000000.0.peg.2391 [g398] or 0000000.0.peg.3703 [g399] or 0000000.0.peg.4870 [g400]

14. Amylomaltase (maltotetraose), EC 2.4.1.25
   Maltose + Maltotetraose => D-glucose + maltopentaose  (cytosol)
   Genes: 0000000.0.peg.3366 [g106]

15. Amylomaltase (maltopentaose), EC 2.4.1.25
   Maltose + maltopentaose => D-glucose + Maltohexaose  (cytosol)
   Genes: 0000000.0.peg.3366 [g106]

16. Amylomaltase (maltohexaose), EC 2.4.1.25
   Maltose + Maltohexaose => D-glucose + maltoheptaose  (cytosol)
   Genes: 0000000.0.peg.3366 [g106]

17. L-arabinose isomerase, EC 5.3.1.4
   L-arabinose <=> L-Ribulose  (cytosol)
   Genes: 0000000.0.peg.884 [g123]

18. L-ribulokinase (L-ribulose), EC 2.7.1.16
   ATP + L-Ribulose => ADP + H+ + L-Ribulose 5-phosphate  (cytosol)
   Genes: 0000000.0.peg.885 [g680]

19. L-ribulose-phosphate 4-epimerase, EC 5.1.3.4
   L-Ribulose 5-phosphate <=> D-xylulose 5-phosphate(2-)  (cytosol)
   Genes: 0000000.0.peg.883 [g681]

20. Deoxyribokinase, EC 2.7.1.15
   ATP + 2-deoxy-D-ribose => 2-deoxy-D-ribose 5-phosphate(2-) + ADP + H+  (cytosol)
   Genes: 0000000.0.peg.1352 [g260] or (0000000.0.peg.1390 [g261] and 0000000.0.peg.1391 [g262]) or 0000000.0.peg.2719 [g263]

21. L-fucose isomerase, EC 5.3.1.25
   L-fucose <=> L-fuculose  (cytosol)
   Genes: 0000000.0.peg.4801 [g300]

22. L-fuculokinase, EC 2.7.1.51
   ATP + L-fuculose => ADP + L-Fuculose 1-phosphate + H+  (cytosol)
   Genes: 0000000.0.peg.4803 [g301]

23. L-fuculose 1-phosphate aldolase, EC 4.1.2.17
   L-Fuculose 1-phosphate <=> Dihydroxyacetone phosphate + (S)-lactaldehyde  (cytosol)
   Genes: 0000000.0.peg.4802 [g302]

24. alkaline phosphatase, EC 3.1.3.1
   Dihydroxyacetone phosphate + H2O => glycerone + phosphate  (cytosol)
   Genes: 0000000.0.peg.1999 [g23] or 0000000.0.peg.2860 [g24] or 0000000.0.peg.4508 [g25]

25. glycerol-3-phosphate dehydrogenase (NADP), EC 1.1.1.94
   Glycerol 3-phosphate + NADP+ <=> Dihydroxyacetone phosphate + H+ + NADPH  (cytosol)
   Genes: 0000000.0.peg.3388 [g321]

26. Rhamnulose-1-phosphate aldolase, EC 4.1.2.19
   L-Rhamnulose 1-phosphate <=> Dihydroxyacetone phosphate + (S)-lactaldehyde  (cytosol)
   Genes: 0000000.0.peg.2944 [g686]

27. lacaldehyde reductase (S-propane-1,2-diol forming), EC 1.1.1.77
   H+ + (S)-lactaldehyde + NADH <=> (S)-propane-1,2-diol + NAD+  (cytosol)
   Genes: 0000000.0.peg.2945 [g492]

28. beta-fructofuranosidase, EC 3.2.1.26
   H2O + Sucrose 6-phosphate => D-Fructose + D-Glucose 6-phosphate  (cytosol)
   Genes: 0000000.0.peg.4878 [g306]

29. phosphoglucomutase, EC 5.4.2.2
   D-Glucose 1-phosphate <=> D-Glucose 6-phosphate  (cytosol)
   Genes: 0000000.0.peg.1528 [g625]

30. alpha,alpha-trehalose-phosphate synthase (UDP-forming), EC 2.4.1.15
   D-Glucose 6-phosphate + UDPglucose => H+ + alpha,alpha-Trehalose 6-phosphate + UDP  (cytosol)
   Genes: 0000000.0.peg.3150 [g752]

31. trehalose-phosphatase, EC 3.1.3.12
   H2O + alpha,alpha-Trehalose 6-phosphate => phosphate + Trehalose  (cytosol)
   Genes: 0000000.0.peg.3150 [g752]

32. a-galactosidase (melibiose), EC 3.2.1.22
   H2O + Melibiose => D-Galactose + D-glucose  (cytosol)
   Genes: 0000000.0.peg.1695 [g332] or 0000000.0.peg.1710 [g333] or 0000000.0.peg.2458 [g334] or (0000000.0.peg.2459 [g335] and 0000000.0.peg.2461 [g336]) or 0000000.0.peg.2570 [g337]

33. glucuronate isomerase (D-glucuronate), EC 5.3.1.12
   D-glucuronate <=> D-Fructuronate  (cytosol)
   Genes: 0000000.0.peg.286 [g392]

34. Mannonate oxidoreductase, EC 1.1.1.57
   D-Mannonate + NAD+ <=> D-Fructuronate + H+ + NADH  (cytosol)
   Genes: 0000000.0.peg.1073 [g513] or 0000000.0.peg.1314 [g514]

35. glucuronate isomerase (D-galacturonate), EC 5.3.1.12
   D-Galacturonate <=> D-Tagaturonate  (cytosol)
   Genes: 0000000.0.peg.286 [g392]

36. tagaturonate reductase, EC 1.1.1.58
   D-Altronate + NAD+ <=> H+ + NADH + D-Tagaturonate  (cytosol)
   Genes: 0000000.0.peg.284 [g721]

37. b-galactosidase, EC 3.2.1.23
   H2O + Lactose => D-Galactose + D-glucose  (cytosol)
   Genes: 0000000.0.peg.118 [g450] or (0000000.0.peg.1587 [g451] and 0000000.0.peg.1588 [g452]) or 0000000.0.peg.1693 [g453] or (0000000.0.peg.1706 [g454] and 0000000.0.peg.1707 [g455] and 0000000.0.peg.1709 [g456]) or 0000000.0.peg.1831 [g457] or (0000000.0.peg.1875 [g458] and 0000000.0.peg.1877 [g459]) or (0000000.0.peg.1882 [g460] and 0000000.0.peg.1884 [g461]) or (0000000.0.peg.1947 [g462] and 0000000.0.peg.1948 [g463]) or 0000000.0.peg.1967 [g464] or 0000000.0.peg.2246 [g465] or 0000000.0.peg.2427 [g466] or 0000000.0.peg.2472 [g467] or (0000000.0.peg.2490 [g468] and 0000000.0.peg.3143 [g469] and 0000000.0.peg.3281 [g470]) or 0000000.0.peg.2649 [g471] or 0000000.0.peg.2703 [g472] or 0000000.0.peg.2783 [g473] or 0000000.0.peg.2818 [g474] or 0000000.0.peg.2830 [g475] or 0000000.0.peg.2849 [g476] or 0000000.0.peg.2956 [g477] or 0000000.0.peg.3305 [g478] or 0000000.0.peg.3898 [g479] or (0000000.0.peg.4283 [g480] and 0000000.0.peg.4284 [g481] and 0000000.0.peg.4285 [g482]) or (0000000.0.peg.4309 [g483] and 0000000.0.peg.4310 [g484]) or 0000000.0.peg.4392 [g485] or 0000000.0.peg.4483 [g486] or 0000000.0.peg.478 [g487] or 0000000.0.peg.920 [g488] or 0000000.0.peg.93 [g489] or (0000000.0.peg.97 [g490] and 0000000.0.peg.98 [g491])

38. maltose O-acetyltransferase, EC 2.3.1.79
   Acetyl-CoA + Maltose <=> Acetyl-maltose + CoA  (cytosol)
   Genes: 0000000.0.peg.3644 [g508]

39. methylmalonyl-CoA epimerase, EC 5.1.99.1
   (R)-methylmalonyl-CoA(5-) <=> (S)-methylmalonyl-CoA(5-)  (cytosol)
   Genes: 0000000.0.peg.1655 [g534]

40. Methylmalonyl-CoA decarboxylase, EC 4.1.1.9
   H+ + (S)-methylmalonyl-CoA(5-) => CO2 + Propanoyl-CoA  (cytosol)
   Genes: (0000000.0.peg.1656 [g531] and 0000000.0.peg.1659 [g532]) or 0000000.0.peg.3679 [g533]

41. Phosphate acetyltransferase, EC 2.3.1.8
   phosphate + Propanoyl-CoA => CoA + Propanoyl phosphate  (cytosol)
   Genes: 0000000.0.peg.2837 [g668]

42. Propionate kinase, EC 2.7.2.1
   ADP + Propanoyl phosphate <=> ATP + propionate  (cytosol)
   Genes: 0000000.0.peg.2838 [g43]

43. D-mannonate hydrolyase, EC 4.2.1.8
   D-Mannonate => 2-Dehydro-3-deoxy-D-gluconate + H2O  (cytosol)
   Genes: 0000000.0.peg.1074 [g537] or 0000000.0.peg.1313 [g538]

44. 2-Oxobutanoate formate lyase, EC 2.3.1.54
   2-Oxobutanoate + CoA => Formate + Propanoyl-CoA  (cytosol)
   Genes: 0000000.0.peg.1142 [g580]

45. Phosphofructokinase, EC 2.7.1.11
   ATP + D-Tagatose 6-phosphate => ADP + H+ + D-Tagatose 1,6-biphosphate  (cytosol)
   Genes: 0000000.0.peg.2503 [g609] or 0000000.0.peg.3235 [g610] or 0000000.0.peg.3472 [g611]

46. Phosphoglycolate phosphatase, EC 3.1.3.18
   2-phosphonatoglycolate(3-) + H2O => glycolate + phosphate  (cytosol)
   Genes: 0000000.0.peg.4350 [g620] or 0000000.0.peg.4424 [g621]

47. phosphomannomutase, EC 5.4.2.8
   D-Mannose 1-phosphate <=> D-Mannose 6-phosphate  (cytosol)
   Genes: 0000000.0.peg.4088 [g642]

48. ribokinase, EC 2.7.1.15
   ATP + D-ribose => ADP + H+ + alpha-D-Ribose 5-phosphate  (cytosol)
   Genes: 0000000.0.peg.1352 [g260] or (0000000.0.peg.1390 [g261] and 0000000.0.peg.1391 [g262]) or 0000000.0.peg.2719 [g263]

49. L-rhamnose isomerase, EC 5.3.1.14
   L-Rhamnose <=> L-Rhamnulose  (cytosol)
   Genes: 0000000.0.peg.2942 [g683]

50. rhamnulokinase, EC 2.7.1.5
   ATP + L-Rhamnulose => ADP + H+ + L-Rhamnulose 1-phosphate  (cytosol)
   Genes: 0000000.0.peg.2941 [g684]

51. tartronate semialdehyde reductase, EC 1.1.1.60
   2-Hydroxy-3-oxopropanoate + H+ + NADH <=> D-glycerate + NAD+  (cytosol)

52. UDPglucose 4-epimerase, EC 5.1.3.2
   UDPglucose <=> UDP-D-galactose(2-)  (cytosol)
   Genes: 0000000.0.peg.1226 [g760] or 0000000.0.peg.3926 [g761] or 0000000.0.peg.501 [g762] or 0000000.0.peg.782 [g763] or 0000000.0.peg.856 [g764]

53. xylose isomerase, EC 5.3.1.5
   aldehydo-D-xylose <=> D-xylulose  (cytosol)
   Genes: 0000000.0.peg.439 [g788]

54. xylulokinase, EC 2.7.1.17
   ATP + D-xylulose => ADP + H+ + D-xylulose 5-phosphate(2-)  (cytosol)
   Genes: 0000000.0.peg.440 [g789]

Subsystem: Alternate Carbon Metabolism